Phenylpropanoid biosynthesis in an organism or community that the file does not name
Subsystem of S30_minglc_871_04-11-2021 (andreas-wagner-uzh/community-assembly-2022), a genome-scale metabolic model of an organism or community that the file does not name. It holds 6 reactions.
The model file names no subsystems; reactions are grouped by the subsystem or pathway that their identifiers have in BiGG, VMH, KEGG or MetaCyc, so a group may be only a fragment of its pathway.

1. 5-O-caffeoylshikimic acid:shikimate hydroxycinnamoyltransferase (R07433)
   CoA + 5-O-Caffeoylshikimic acid → Caffeoyl-CoA + skm  (cytosol)

2. 4-Coumaroyl-CoA:shikimate O-(hydroxycinnamoyl)transferase (R02416)
   4-Coumaroyl-CoA + skm → CoA + 4-Coumaroylshikimate  (cytosol)

3. trans-Cinnamate:CoA ligase (AMP-forming) (R02255)
   ATP + CoA + cinnm → PPi + AMP + Cinnamoyl-CoA  (cytosol)

4. caffeic aldehyde:3,4-dihydroxy-trans-cinnamate 3-O-methyltransferase (R06574)
   S-Adenosyl-L-methionine + Caffeyl aldehyde → S-Adenosyl-homocysteine + Ferulaldehyde  (cytosol)

5. Coniferyl aldehyde:NADP oxidoreductase (R05701)
   H2O + NADP + Ferulaldehyde → NADPH + H+ + Ferulate  (cytosol)

6. Sinapate:CoA ligase (AMP-forming) (R02221)
   ATP + CoA + Sinapate → PPi + AMP + Sinapoyl-CoA  (cytosol)